AGORA2 Lactobacillus paracasei subsp paracasei Lpp122: Flavonoid, isoflavonoid, and polyphenol metabolism
Organism: Lactobacillus paracasei subsp paracasei Lpp122
17 reactions and 17 genes.
Reactions are grouped by the subsystem they have in other AGORA2 strains.

1. S-Adenosyl-L-methionine:zymosterol C-methyltransferase (AMZMT)
   S-Adenosyl-L-methionine + zymosterol <=> S-Adenosyl-L-homocysteine + Fecosterol + H+  (cytoplasm)
   Genes: WP_016365569.1 or LPP122_RS11615

2. S-Adenosyl-L-methionine: Cycloartenol Methyltransferase (CARTNLMT)
   S-Adenosyl-L-methionine + Cycloartenol <=> 24-Methylenecycloartanol + S-Adenosyl-L-homocysteine + H+  (cytoplasm)
   Genes: LPP122_RS11615 or WP_016365569.1

3. S-Adenosyl-L-methionine:5,7,4-trihydroxyflavone 4-O-methyltransferase (SMTHFMT)
   S-Adenosyl-L-methionine + Apigenin <=> Acacetin + S-Adenosyl-L-homocysteine + H+  (cytoplasm)
   Genes: LPP122_RS06515 or WP_003566763.1

4. Deoxylimonate A-ring-lactonohydrolase (DOLH)
   Deoxylimonate + H2O <=> Deoxylimononic acid D-ring-lactone + H+  (cytoplasm)
   Genes: WP_003594062.1

5. hydroxycinnamoyl-CoA:anthocyanidin 3,5-diglucoside 5-O-glucoside-6-O-hydroxycinnamoyltransferase (HCCOAHCLT)
   Caffeoyl-CoA + Pelargonidin 3,5-di-beta-D-glucoside <=> CoA + H+ + Pelargonidin 3-glucoside 5-caffeoylglucoside  (cytoplasm)
   Genes: LPP122_RS10905

6. hydroxycinnamoyl-CoA:anthocyanidin 3,5-diglucoside 5-O-glucoside-6-O-hydroxycinnamoyltransferase (HCCOAHCMLT)
   Caffeoyl-CoA + Delphinidin 3,5-diglucoside <=> CoA + Delphinidin 3-glucoside 5-caffoyl-glucoside + H+  (cytoplasm)
   Genes: LPP122_RS10905

7. hydroxycinnamoyl-CoA:anthocyanidin 3,5-diglucoside 5-O-glucoside-6-O-hydroxycinnamoyltransferase (HCCOAHCT)
   4-coumaroyl-CoA(4-) + Pelargonidin 3,5-di-beta-D-glucoside <=> Pelargonidin 3-O-beta-D-glucoside 5-O-(6-coumaroyl-beta-D-glucoside) + CoA  (cytoplasm)
   Genes: LPP122_RS10905

8. hydroxycinnamoyl-CoA:anthocyanidin 3,5-diglucoside 5-O-glucoside-6-O-hydroxycinnamoyltransferase (HCLCOAHCT)
   4-coumaroyl-CoA(4-) + Delphinidin 3,5-diglucoside <=> Delphinidin 3-O-beta-D-glucoside 5-O-(6-coumaroyl-beta-D-glucoside) + CoA  (cytoplasm)
   Genes: LPP122_RS10905

9. hydroxycinnamoyl-CoA:anthocyanidin 3,5-diglucoside 5-O-glucoside-6-O-hydroxycinnamoyltransferase (HCMLCOAHCLT)
   Caffeoyl-CoA + Cyanin <=> Cyanidin 3-glucoside 5-caffeoylglucoside + CoA + H+  (cytoplasm)
   Genes: LPP122_RS10905

10. hydroxycinnamoyl-CoA:anthocyanidin 3,5-diglucoside 5-O-glucoside-6-O-hydroxycinnamoyltransferase (HCMLCOAHCT)
   4-coumaroyl-CoA(4-) + Cyanin <=> Cyanidin 3-O-beta-D-glucoside 5-O-(6-coumaroyl-beta-D-glucoside) + CoA  (cytoplasm)
   Genes: LPP122_RS10905

11. (R)-mandelate:NAD+ 2-oxidoreductase (MNDLTOR)
   NAD+ + (R)-Mandelate <=> Benzoylformate + H+ + NADH  (cytoplasm)
   Genes: WP_003662178.1 or LPP122_RS02425

12. (R)-(+)-Citronellal:NAD+ Oxidoreductase (RCTRNLOR)
   H2O + NAD+ + (R)-(+)-Citronellal <=> Citronellate + 2 H+ + NADH  (cytoplasm)
   Genes: WP_003662178.1 or LPP122_RS02425

13. (S)-(-)-Citronellal:NAD+ Oxidoreductase (SCTRNLOR)
   H2O + NAD+ + (S)-3,7-Dimethyloct-6-enal <=> Citronellate + 2 H+ + NADH  (cytoplasm)
   Genes: WP_003662178.1 or LPP122_RS02425

14. thiomorpholine-3-carboxylate:NADP+ 5,6-oxidoreductase (TMCOR)
   NADP+ + Thiomorpholine 3-carboxylate <=> 3,4-Dehydrothiomorpholine-3-carboxylate + H+ + NADPH  (cytoplasm)
   Genes: WP_003661192.1

15. thiomorpholine-3-carboxylate:NAD+ 5,6-oxidoreductase (TMRPNCOR)
   NAD+ + Thiomorpholine 3-carboxylate <=> 3,4-Dehydrothiomorpholine-3-carboxylate + H+ + NADH  (cytoplasm)
   Genes: WP_003661192.1

16. violaxanthin-neoxanthin isomerase (epoxide-opening) (VXNTHNNI)
   Violaxanthin <=> Neoxanthin  (cytoplasm)
   Genes: WP_016383559.1 or WP_003570958.1 or WP_016383666.1 or WP_003565202.1 or LPP122_RS06635 or LPP122_RS05275 or WP_003566320.1 or WP_003662616.1

17. violaxanthin-neoxanthin isomerase (epoxide-opening) (VXTHNNXI)
   9-cis-Neoxanthin <=> 9-cis-Violaxanthin  (cytoplasm)
   Genes: LPP122_RS05275 or LPP122_RS06635 or WP_003565202.1 or WP_016383666.1 or WP_003570958.1 or WP_016383559.1 or WP_003662616.1 or WP_003566320.1